AGORA2 Campylobacter coli 84 2: Urea cycle
Organism: Campylobacter coli 84 2
8 reactions and 8 genes.

reaction | equation | compartment | EC | gene rule | PMID
ACGS: N-acetylglutamate synthase | Acetyl-CoA + L-glutamate → N-acetyl-L-glutamate(2-) + CoA + H+ | cytosol | 2.3.1.1 | 887287.3.1603_2.peg | -
ACODAr: Acetylornithine deacetylase, reversible | N(2)-acetyl-L-ornithine + H2O ⇌ Acetate + Ornithine | cytosol | 3.5.1.14, 3.5.1.16 | 887287.3.1601_8.peg | -
GLYAMDTRc: Glycine Amidinotransferase, Cytosolic | L-arginine + Glycine ⇌ guanidinoacetic acid + Ornithine | cytosol | 2.1.4.1 | CCO12_RS04435 or FOC43_RS06105 [WP_002778066.1] | -
OCBT: ornithine carbamoyltransferase | Carbamoyl phosphate + Ornithine ⇌ L-citrulline + H+ + phosphate | cytosol | 2.1.3.3 | 887287.3.1518_21.peg | -
ORNDC: Ornithine Decarboxylase | H+ + Ornithine → CO2 + Putrescine | cytosol | 4.1.1.17 | CCO12_RS04270 or WP_002799798.1 | -
SPMS: Spermidine Synthase | S-Adenosylmethioninamine + Putrescine → 5-Methylthioadenosine + H+ + Spermidine | cytosol | 2.5.1.16 | - | -
AGPR: N-acetyl-g-glutamyl-phosphate reductase | 2-acetamido-5-oxopentanoate + NADP+ + phosphate ⇌ N-acetyl-L-gamma-glutamyl phosphate(3-) + H+ + NADPH | cytosol | 1.2.1.38 | 887287.3.1602_5.peg | -
G5SADs: L-Glutamate 5-Semialdehyde Dehydratase (Spontaneous) | L-Glutamate 5-semialdehyde → 1-Pyrroline-5-carboxylate + H2O + H+ | cytosol | - | - | -

Genes: 887287.3.1603_2.peg, 887287.3.1601_8.peg, 887287.3.1602_5.peg, CCO12_RS04435, FOC43_RS06105, 887287.3.1518_21.peg, CCO12_RS04270, WP_002799798.1